Ubiquinone and other terpenoid-quinone biosynthesis in Anaerotruncus sp. G3(2012)
Subsystem of Anaerotruncus_sp__G3(2012)_SEED_model (LuisSoares/MMinte), a genome-scale metabolic model of Anaerotruncus sp. G3(2012). It holds 11 reactions and 5 genes.
The model file names no subsystems; reactions are grouped by the subsystem or pathway that their identifiers have in BiGG, VMH, KEGG or MetaCyc, so a group may be only a fragment of its pathway.

reaction | equation | compartment | EC | gene rule | PMID
rxn00527_c0: L-Tyrosine:2-oxoglutarate aminotransferase | 2-Oxoglutarate + L-Tyrosine <-> L-Glutamate + p-hydroxyphenylpyruvate | cytosol_0 | 2.6.1.1, 2.6.1.5, 2.6.1.57 | (fig|1235835.3.peg.1526 or fig|1235835.3.peg.2767 or fig|1235835.3.peg.3255 or fig|1235835.3.peg.2455) or (fig|1235835.3.peg.234 and unknown gene) | -
rxn03397_c0 | S-Adenosyl-L-methionine + 2-Octaprenyl-6-methoxy-1,4-benzoquinone -> H+ + S-Adenosyl-homocysteine + 2-Octaprenyl-3-methyl-6-methoxy-1,4-benzoquinone | cytosol_0 | 2.1.1.201 | unknown gene | -
rxn04139_c0: 2 Octaprenyl 3 methyl 6 methoxy 1 4 benzoquinone NADPH2 oxygen oxidoreductase | H+ + NADPH + 2-Octaprenyl-3-methyl-6-methoxy-1,4-benzoquinone + O2 -> H2O + 2-Octaprenyl-3-methyl-5-hydroxy-6-methoxy-1,4-benzoquinone + NADP | cytosol_0 | 1.14.13.- | unknown gene | -
rxn11946_c0: 3-demethylubiquinone-9 3-o-methyltransferase | 2-Octaprenyl-3-methyl-5-hydroxy-6-methoxy-1,4-benzoquinone + S-Adenosyl-L-methionine -> H+ + Ubiquinone-8 + S-Adenosyl-homocysteine | cytosol_0 | 2.1.1.64 | unknown gene | -
rxn02832_c0: 1R 6R 6 hydroxy 2 succinylcyclohexa 2 4 diene 1 carboxylate hydrolyase 2 succinylbenzoate forming | SHCHC -> H2O + Succinylbenzoate | cytosol_0 | 4.2.1.113 | unknown gene | -
rxn02831_c0: O-Succinylbenzoate:CoA ligase (AMP-forming) | Succinylbenzoate + CoA + ATP -> H+ + Succinylbenzoyl-CoA + PPi + AMP | cytosol_0 | 6.2.1.26 | unknown gene | -
rxn03395_c0: S adenosyl L methionine 3 all trans octaprenylbenzene 1 2 diol 2 O methyltransferase | S-Adenosyl-L-methionine + 2-Octaprenyl-6-hydroxyphenol -> H+ + 2-Octaprenyl-6-methoxyphenol + S-Adenosyl-homocysteine | cytosol_0 | 2.1.1.222 | unknown gene | -
rxn00966_c0: chorismate pyruvate-lyase (4-hydroxybenzoate-forming) | Chorismate -> 4-Hydroxybenzoate + Pyruvate | cytosol_0 | 4.1.3.40 | unknown gene | -
rxn03893_c0: all trans octaprenyl diphosphate 4 hydroxybenzoate 3 octaprenyltransferase | Farnesylfarnesylgeraniol + 4-Hydroxybenzoate -> H+ + 3-Octaprenyl-4-hydroxybenzoate + PPi | cytosol_0 | 2.5.1.-, 2.5.1.39 | unknown gene | -
rxn03393_c0: 3 octaprenyl 4 hydroxybenzoate carboxy lyase | H+ + 3-Octaprenyl-4-hydroxybenzoate -> 2-Octaprenylphenol + CO2 | cytosol_0 | 4.1.1.- | unknown gene | -
rxn01258_c0: Chorismate hydroxymutase | Chorismate -> Isochorismate | cytosol_0 | 5.4.4.2, 5.4.99.6 | unknown gene | -

Genes: fig|1235835.3.peg.1526, fig|1235835.3.peg.2767, fig|1235835.3.peg.3255, fig|1235835.3.peg.2455, fig|1235835.3.peg.234